Pyrimidine metabolism in Escherichia coli (strain UM146)
Subsystem of Path2Models BMID000000142482, a genome-scale metabolic model of Escherichia coli (strain UM146). It holds 91 reactions and 91 genes.
The model assigns no subsystems; reactions are grouped by the KEGG pathway of their KEGG reaction, so a group may be only a fragment of its pathway. Arrows are two-way because the pipeline did not curate directions.

reaction | equation | compartment | EC | gene rule | PMID
ATP:UMP phosphotransferase | UDP + ADP <=> ATP + UMP(2-) | intracellular | 2.7.4.14, 2.7.4.22, 2.7.4.25, 2.7.4.4 | UM146_23660 or UM146_13000 or MetaCyc_GI9Z_2582_MONOMER or MetaCyc_GI9Z_4724_MONOMER | -
UMP:diphosphate phospho-alpha-D-ribosyltransferase | uracil + 5-phosphoribosyl diphosphate <=> diphosphate(3-) + UMP(2-) | intracellular | 2.4.2.9 | UM146_04235 or MetaCyc_GI9Z_842_MONOMER | -
Orotidine-5'-phosphate:diphosphate phospho-alpha-D-ribosyl-transferase | orotate + 5-phosphoribosyl diphosphate <=> diphosphate(3-) + orotidine 5'-phosphate(3-) | intracellular | 2.4.2.10 | UM146_18365 or MetaCyc_GI9Z_3664_MONOMER | -
orotidine-5'-phosphate carboxy-lyase (UMP-forming) | H(+) + orotidine 5'-phosphate(3-) <=> CO(2) + UMP(2-) | intracellular | 4.1.1.23 | UM146_10365 or MetaCyc_GI9Z_2053_MONOMER | -
ATP:uridine 5'-phosphotransferase | H(+) + ADP + UMP(2-) <=> uridine + ATP | intracellular | 2.7.1.48 | UM146_06450 or MetaCyc_GI9Z_1287_MONOMER | -
UTP:uridine 5'-phosphotransferase | 2 H(+) + UDP + UMP(2-) <=> UTP (3-) + uridine | intracellular | 2.7.1.48 | UM146_06450 | -
GTP:uridine 5'-phosphotransferase | H(+) + uridine + GTP <=> H(+) + GDP(2-) + UMP(2-) | intracellular | 2.7.1.48 | UM146_06450 or MetaCyc_GI9Z_1287_MONOMER | -
GTP:cytidine 5'-phosphotransferase | H(+) + cytidine + GTP <=> H(+) + GDP(2-) + CMP | intracellular | 2.7.1.-, 2.7.1.48 | UM146_06450 | -
ITP:uridine 5'-phosphotransferase | 2 H(+) + UMP(2-) + IDP <=> uridine + ITP(3-) | intracellular | 2.7.1.48 | UM146_06450 | -
ITP:cytidine 5'-phosphotransferase | 2 H(+) + CMP + IDP <=> cytidine + ITP(3-) | intracellular | 2.7.1.48 | UM146_06450 | -
ATP:cytidine 5'-phosphotransferase | H(+) + CMP + ADP <=> ATP + cytidine | intracellular | 2.7.1.-, 2.7.1.48, 2.7.1.76 | UM146_06450 | -
UTP:cytidine 5'-phosphotransferase | 2 H(+) + UDP + CMP <=> UTP (3-) + cytidine | intracellular | 2.7.1.48 | UM146_06450 | -
dATP:cytidine 5'-phosphotransferase | H(+) + CMP + dADP <=> dATP + cytidine | intracellular | 2.7.1.48 | UM146_06450 | -
dGTP:cytidine 5'-phosphotransferase | 2 H(+) + CMP + dGDP <=> cytidine + dGTP(3-) | intracellular | 2.7.1.48 | UM146_06450 | -
dTTP:cytidine 5'-phosphotransferase | 2 H(+) + dTDP + CMP <=> cytidine + dTTP(3-) | intracellular | 2.7.1.48 | UM146_06450 | -
dCTP:cytidine 5'-phosphotransferase | 2 H(+) + CMP + dCDP <=> cytidine + dCTP(3-) | intracellular | 2.7.1.48 | UM146_06450 | -
dUTP:cytidine 5'-phosphotransferase | 2 H(+) + CMP + dUDP <=> cytidine + dUTP(3-) | intracellular | 2.7.1.48 | UM146_06450 | -
Cytidine-5'-monophosphate phosphohydrolase | H2O + CMP <=> cytidine + phosphate | intracellular | 3.1.3.1, 3.1.3.2, 3.1.3.5 | UM146_02835 or UM146_05360 or UM146_14960 or UM146_22620 | -
Cytidine aminohydrolase | H(+) + H2O + cytidine <=> NH4(+) + uridine | intracellular | 3.5.4.5 | UM146_06075 or MetaCyc_GI9Z_1216_MONOMER | -
CTP aminohydrolase | H(+) + H2O + CTP(3-) <=> UTP (3-) + NH4(+) | intracellular | 3.5.4.13 | UM146_06455 | -
UTP:ammonia ligase (ADP-forming) | 2 H(+) + CTP(3-) + ADP + phosphate <=> UTP (3-) + NH4(+) + ATP | intracellular | 6.3.4.2 | UM146_02670 | -
Cytosine aminohydrolase | H(+) + H2O + cytosine <=> NH4(+) + uracil | intracellular | 3.5.4.1 | UM146_15600 or MetaCyc_GI9Z_3107_MONOMER | -
dCTP aminohydrolase | H(+) + H2O + dCTP(3-) <=> NH4(+) + dUTP(3-) | intracellular | 3.5.4.13, 3.5.4.14 | UM146_06455 or MetaCyc_GI9Z_1288_MONOMER | -
dUTP:uridine 5'-phosphotransferase | 2 H(+) + dUDP + UMP(2-) <=> uridine + dUTP(3-) | intracellular | 2.7.1.48 | UM146_06450 | -
2'-Deoxyuridine 5'-triphosphate:oxydized-thioredoxin 2'-oxidoreductase | thioredoxin disulfide + H2O + dUTP(3-) <=> UTP (3-) + thioredoxin | intracellular | 1.17.4.2 | UM146_21450 | -
2'-Deoxyuridine 5'-diphosphate:oxidized-thioredoxin 2'-oxidoreductase | thioredoxin + UDP <=> thioredoxin disulfide + H2O + dUDP | intracellular | 1.17.4.1 | UM146_03200 or UM146_03205 or UM146_05630 or UM146_05635 | -
ATP:dUDP phosphotransferase | H(+) + ATP + dUDP <=> dUTP(3-) + ADP | intracellular | 2.7.4.6 | UM146_04115 or MetaCyc_GI9Z_818_MONOMER | -
dUTP nucleotidohydrolase | H2O + dUTP(3-) <=> H(+) + diphosphate(3-) + dUMP | intracellular | 3.6.1.19, 3.6.1.23 | UM146_18355 or UM146_01745 or MetaCyc_GI9Z_3662_MONOMER | -
ATP:dUMP phosphotransferase | dUDP + ADP <=> dUMP + ATP | intracellular | 2.7.4.14, 2.7.4.22, 2.7.4.25, 2.7.4.4, 2.7.4.9, 2.7.4.- | UM146_11835 | -
ATP:deoxyuridine 5'-phosphotransferase | H(+) + dUMP + ADP <=> ATP + 2'-deoxyuridine | intracellular | 2.7.1.21, 2.7.1.76 | UM146_10880 or MetaCyc_GI9Z_2155_MONOMER | -
Deoxycytidine aminohydrolase | H(+) + H2O + 2'-deoxycytidine <=> NH4(+) + 2'-deoxyuridine | intracellular | 3.5.4.14, 3.5.4.5 | UM146_06075 | -
deoxyuridine:orthophosphate 2-deoxy-D-ribosyltransferase | 2'-deoxyuridine + phosphate <=> uracil + 2-deoxy-alpha-D-ribose 1-phosphate(2-) | intracellular | 2.4.2.1, 2.4.2.2, 2.4.2.23, 2.4.2.4 | UM146_22680 or UM146_22670 | -
thymidine:phosphate deoxy-alpha-D-ribosyltransferase | thymidine + phosphate <=> thymine + 2-deoxy-alpha-D-ribose 1-phosphate(2-) | intracellular | 2.4.2.2, 2.4.2.4 | UM146_22670 or MetaCyc_GI9Z_4529_MONOMER | -
5-Methylcytosine aminohydrolase | H(+) + H2O + 5-methylcytosine <=> NH4(+) + thymine | intracellular | 3.5.4.1 | UM146_15600 | -
R09983 | H(+) + H2O + (Z)-3-aminoacrylate <=> NH4(+) + 3-oxopropanoate | intracellular | 3.5.1.- | UM146_12565 | -
3-hydroxypropionate:NADP+ oxidoreductase | H(+) + 3-oxopropanoate + NADPH <=> NADP(+) + 3-hydroxypropanoate | intracellular | 1.1.1.-, 1.1.1.298 | UM146_09295 or UM146_12570 | -
NADPH:oxidized-thioredoxin oxidoreductase | H(+) + thioredoxin disulfide + NADPH <=> thioredoxin + NADP(+) | intracellular | 1.6.4.5, 1.8.1.9 | UM146_13095 or MetaCyc_GI9Z_2601_MONOMER | -
2'-Deoxyuridine 5'-triphosphate:oxydized-thioredoxin 2'-oxidoreductase | thioredoxin + CTP(3-) <=> thioredoxin disulfide + H2O + dCTP(3-) | intracellular | 1.17.4.2 | UM146_21450 | -
dCTP:uridine 5'-phosphotransferase | 2 H(+) + dCDP + UMP(2-) <=> uridine + dCTP(3-) | intracellular | 2.7.1.48 | UM146_06450 | -
ATP:dCDP phosphotransferase | H(+) + ATP + dCDP <=> dCTP(3-) + ADP | intracellular | 2.7.4.6 | UM146_04115 or MetaCyc_GI9Z_818_MONOMER | -
Deoxycytidine triphosphate:DNA deoxynucleotidyltransferase (DNA-directed) | diphosphate(3-) + DNA <=> dCTP(3-) + DNA | intracellular | 2.7.7.7 | UM146_07950 or UM146_11830 or UM146_14315 or UM146_15010 or UM146_16250 or UM146_18695 or UM146_19550 or UM146_21555 or UM146_22610 or UM146_23725 | -
deoxythymidine triphosphate:DNA deoxynucleotidyltransferase (DNA-directed) | diphosphate(3-) + DNA <=> dTTP(3-) + DNA | intracellular | 2.7.7.7 | UM146_07950 or UM146_11830 or UM146_14315 or UM146_15010 or UM146_16250 or UM146_18695 or UM146_19550 or UM146_21555 or UM146_22610 or UM146_23725 | -
dTTP:uridine 5'-phosphotransferase | 2 H(+) + dTDP + UMP(2-) <=> uridine + dTTP(3-) | intracellular | 2.7.1.48 | UM146_06450 | -
ATP:dTDP phosphotransferase | H(+) + dTDP + ATP <=> dTTP(3-) + ADP | intracellular | 2.7.4.6 | UM146_04115 or MetaCyc_GI9Z_818_MONOMER | -
dATP:uridine 5'-phosphotransferase | H(+) + dADP + UMP(2-) <=> dATP + uridine | intracellular | 2.7.1.48 | UM146_06450 | -
dGTP:uridine 5'-phosphotransferase | 2 H(+) + dGDP + UMP(2-) <=> uridine + dGTP(3-) | intracellular | 2.7.1.48 | UM146_06450 | -
Uridine 5'-monophosphate phosphohydrolase | H2O + UMP(2-) <=> uridine + phosphate | intracellular | 3.1.3.1, 3.1.3.2, 3.1.3.25, 3.1.3.31, 3.1.3.5, 3.1.4.16 | UM146_02835 or UM146_05360 or UM146_14960 or UM146_22620 | -
Uridine:phosphate alpha-D-ribosyltransferase | uridine + phosphate <=> uracil + alpha-D-ribose 1-phosphate(2-) | intracellular | 2.4.2.2, 2.4.2.3 | UM146_19385 or MetaCyc_GI9Z_3869_MONOMER | -
Cytidine:orthophosphate alpha-D-ribosyltransferase | cytidine + phosphate <=> alpha-D-ribose 1-phosphate(2-) + cytosine | intracellular | 2.4.2.2 | UM146_05985 | -
Cytidine ribohydrolase | H2O + cytidine <=> beta-D-ribose + cytosine | intracellular | 3.2.2.1, 3.2.2.3, 3.2.2.8 | UM146_05985 | -
uracil,FMNH2:oxygen oxidoreductase (uracil hydroxylating, ring-opening) | H(+) + (Z)-3-ureidoacrylate peracid + flavin mononucleotide <=> uracil + FMNH2 + dioxygen | intracellular | 1.14.99.46 | UM146_12550 or UM146_12575 | -
uracil hydro-lyase (adding D-ribose 5-phosphate;pseudouridine-5'-phosphate-forming) | H2O + pseudouridine 5'-phosphate(2-) <=> uracil + D-ribose 5-phosphate | intracellular | 3.2.-.-, 4.2.1.70 | UM146_05970 | -
5,6-Dihydrouracil:NAD+ oxidoreductase | H(+) + NADH(2-) + uracil <=> 5,6-dihydrouracil + NAD(+) | intracellular | 1.3.1.1 | MetaCyc_GI9Z_1212_MONOMER | -
5,6-Dihydrouracil amidohydrolase | H2O + 5,6-dihydrouracil <=> H(+) + N-carbamoyl-beta-alaninate | intracellular | 3.5.2.2 | UM146_02155 | -
(S)-dihydroorotate:NAD+ oxidoreductase | H(+) + NADH(2-) + orotate <=> (S)-dihydroorotate + NAD(+) | intracellular | 1.3.1.14, 1.3.3.2, 1.3.99.11 | UM146_12850 | -
(S)-dihydroorotate amidohydrolase | H2O + (S)-dihydroorotate <=> H(+) + N-carbamoyl-L-aspartate(2-) | intracellular | 3.5.2.3 | UM146_12020 or MetaCyc_GI9Z_2385_MONOMER | -
carbamoyl-phosphate:L-aspartate carbamoyltransferase | H(+) + N-carbamoyl-L-aspartate(2-) + phosphate <=> carbamoyl phosphate(2-) + L-aspartate(1-) | intracellular | 2.1.3.2 | UM146_21485 or UM146_21490 or MetaCyc_GI9Z_437_MONOMER or MetaCyc_GI9Z_4294_MONOMER or MetaCyc_GI9Z_4295_MONOMER | -
hydrogen-carbonate:L-glutamine amido-ligase (ADP-forming, carbamate-phosphorylating) | H2O + 2 ATP + L-glutamine zwitterion + bicarbonate <=> 2 H(+) + carbamoyl phosphate(2-) + 2 ADP + L-glutamate + phosphate | intracellular | 6.3.5.5 | UM146_22935 or UM146_22940 or MetaCyc_GI9Z_4581_MONOMER or MetaCyc_GI9Z_4582_MONOMER | -
UTP:L-glutamine amido-ligase (ADP-forming) | 2 H(+) + CTP(3-) + ADP + L-glutamate + phosphate <=> UTP (3-) + H2O + ATP + L-glutamine zwitterion | intracellular | 6.3.4.2 | UM146_02670 or MetaCyc_GI9Z_535_MONOMER | -
UTP:RNA uridylyltransferase | diphosphate(3-) + A 3'-phosphopolynucleotide <=> UTP (3-) + A 3'-phosphopolynucleotide | intracellular | 2.7.7.48, 2.7.7.52, 2.7.7.6 | UM146_16385 or UM146_16725 or UM146_16730 or UM146_18400 | -
polyribonucleotide:phosphate uridylyltransferase | UDP + A 3'-phosphopolynucleotide <=> A 3'-phosphopolynucleotide + phosphate | intracellular | 2.7.7.8 | UM146_00550 | -
CTP:RNA cytidylyltransferase (DNA-directed) | A 3'-phosphopolynucleotide + CTP(3-) <=> diphosphate(3-) + A 3'-phosphopolynucleotide | intracellular | 2.7.7.48, 2.7.7.6 | UM146_16385 or UM146_16725 or UM146_16730 or UM146_18400 | -
polyribonucleotide:phosphate cytidylyltransferase | CDP + A 3'-phosphopolynucleotide <=> A 3'-phosphopolynucleotide + phosphate | intracellular | 2.7.7.8 | UM146_00550 | -
Uridine triphosphate pyrophosphohydrolase | H(+) + diphosphate(3-) + UMP(2-) <=> UTP (3-) + H2O | intracellular | 3.1.3.31, 3.1.4.1, 3.6.1.19, 3.6.1.23, 3.6.1.8, 3.6.1.9 | UM146_02665 or UM146_01745 | -
ATP:UDP phosphotransferase | H(+) + UDP + ATP <=> UTP (3-) + ADP | intracellular | 2.7.4.6 | UM146_04115 or MetaCyc_GI9Z_818_MONOMER | -
UTP phosphohydrolase | H(+) + H(+) + UDP + phosphate <=> UTP (3-) + H2O | intracellular | 3.1.3.31, 3.1.3.8, 3.6.1.15, 3.6.1.28, 3.6.1.3, 3.6.1.39, 3.6.1.5, 3.6.1.6, 3.6.1.9, 3.6.3.44, 3.6.4.1, 3.6.4.12, 3.6.4.13, 3.6.4.2, 3.6.4.8, 3.6.4.9 | - | -
CTP diphosphohydrolase (diphosphate-forming) | H2O + CTP(3-) <=> H(+) + diphosphate(3-) + CMP | intracellular | 3.6.1.-, 3.6.1.19, 3.6.1.8 | UM146_02665 or MetaCyc_GI9Z_1665_MONOMER | -
(S)-dihydroorotate:fumarate oxidoreductase | orotate + succinate(2-) <=> (S)-dihydroorotate + fumarate(2-) | intracellular | 1.3.98.1 | UM146_12850 or MetaCyc_GI9Z_2554_MONOMER | -
(S)-dihydroorotate:quinone oxidoreductase | orotate + a quinol <=> a quinone + (S)-dihydroorotate | intracellular | 1.3.5.2 | UM146_12850 | -
5,6-Dihydrothymine:NAD+ oxidoreductase | H(+) + NADH(2-) + thymine <=> 5,6-dihydrothymine + NAD(+) | intracellular | 1.3.1.1 | MetaCyc_GI9Z_1212_MONOMER | -
5,6-Dihydrothymine amidohydrolase | H2O + 5,6-dihydrothymine <=> H(+) + 3-ureido-isobutyrate | intracellular | 3.5.2.2 | UM146_02155 | -
2'-Deoxycytidine diphosphate:oxidized-thioredoxin 2'-oxidoreductase | thioredoxin + CDP <=> thioredoxin disulfide + H2O + dCDP | intracellular | 1.17.4.1 | UM146_03200 or UM146_03205 or UM146_05630 or UM146_05635 | -
ATP:dCMP phosphotransferase | dCDP + ADP <=> dCMP(2-) + ATP | intracellular | 2.7.4.14, 2.7.4.25, 2.7.4.- | UM146_13000 or MetaCyc_GI9Z_2582_MONOMER | -
2'-Deoxycytidine 5'-monophosphate phosphohydrolase | H2O + dCMP(2-) <=> 2'-deoxycytidine + phosphate | intracellular | 3.1.3.-, 3.1.3.5 | UM146_02835 or UM146_05360 or UM146_14960 or UM146_22620 | -
dCDP nucleotidohydrolase | H2O + dCDP <=> H(+) + dCMP(2-) + phosphate | intracellular | 3.6.1.12, 3.6.1.15, 3.6.1.19, 3.6.1.6, 3.6.1.9 | UM146_13000 | -
5,10-Methylenetetrahydrofolate:dUMP C-methyltransferase | (6R)-5,10-methylenetetrahydrofolate + dUMP <=> dTMP + dihydrofolate(2-) | intracellular | 2.1.1.45 | UM146_02290 or MetaCyc_GI9Z_462_MONOMER | -
ATP:dTMP phosphotransferase | dTDP + ADP <=> dTMP + ATP | intracellular | 2.7.4.12, 2.7.4.9 | UM146_11835 or MetaCyc_GI9Z_2348_MONOMER | -
Thymidylate 5'-phosphohydrolase | H2O + dTMP <=> thymidine + phosphate | intracellular | 3.1.3.35, 3.1.3.5 | UM146_02835 or UM146_05360 or UM146_14960 or UM146_22620 | -
ATP:thymidine 5'-phosphotransferase | H(+) + dTMP + ADP <=> ATP + thymidine | intracellular | 2.7.1.21 | UM146_10880 or MetaCyc_GI9Z_2155_MONOMER | -
UDP-glucose glucophosphohydrolase | H2O + UDP-D-glucose(2-) <=> 2 H(+) + UMP(2-) + alpha-D-glucose 1-phosphate(2-) | intracellular | 3.6.1.45, 3.6.1.8, 3.6.1.9 | UM146_02665 | -
UDP phosphohydrolase | UDP + H2O <=> H(+) + UMP(2-) + phosphate | intracellular | 3.1.3.31, 3.6.1.15, 3.6.1.22, 3.6.1.42, 3.6.1.5, 3.6.1.6, 3.6.1.9, 3.6.4.9 | - | -
ATP:pseudouridine 5'-phosphotransferase | H(+) + pseudouridine 5'-phosphate(2-) + ADP <=> ATP + pseudouridine | intracellular | 2.7.1.83 | UM146_05965 or UM146_05990 | -
2',3'-Cyclic UMP 3'-nucleotidohydrolase | H2O + 2',3'-cyclic UMP <=> H(+) + 3'-UMP | intracellular | 3.1.4.16 | UM146_21350 | -
2',3'-Cyclic CMP 3'-nucleotidohydrolase | H2O + 2',3'-cyclic CMP <=> H(+) + 3'-CMP | intracellular | 3.1.4.16 | UM146_21350 | -
(Z)-3-ureidoacrylate-peracid amidohydrolase | H2O + (Z)-3-ureidoacrylate peracid <=> H(+) + (Z)-3-aminoperacrylic acid + carbamate | intracellular | 3.5.1.-, 3.5.1.110 | UM146_12555 | -
R09982 | (Z)-3-aminoperacrylic acid <=> (Z)-3-aminoacrylate | intracellular | - | UM146_12560 | -
Ureidoacrylate amidohydrolase | H2O + (Z)-3-ureidoacrylate <=> H(+) + (Z)-3-aminoacrylate + carbamate | intracellular | 3.5.1.110 | UM146_12555 | -
ATP:CDP phosphotransferase | H(+) + CDP + ATP <=> CTP(3-) + ADP | intracellular | 2.7.4.3, 2.7.4.6 | UM146_04115 or MetaCyc_GI9Z_818_MONOMER | -
CTP phosphohydrolase | H2O + CTP(3-) <=> H(+) + CDP + phosphate | intracellular | 3.1.3.2, 3.1.3.8, 3.1.4.16, 3.1.4.37, 3.6.1.15, 3.6.1.28, 3.6.1.3, 3.6.1.5, 3.6.1.6, 3.6.1.9, 3.6.3.44, 3.6.4.1, 3.6.4.12, 3.6.4.13, 3.6.4.2, 3.6.4.8, 3.6.4.9 | - | -
ATP:CMP phosphotransferase | CDP + ADP <=> ATP + CMP | intracellular | 2.7.4.14, 2.7.4.25, 2.7.4.3 | UM146_13000 or MetaCyc_GI9Z_2582_MONOMER | -
CDP phosphohydrolase | H2O + CDP <=> H(+) + CMP + phosphate | intracellular | 3.1.3.2, 3.1.3.31, 3.1.4.16, 3.1.4.37, 3.6.1.15, 3.6.1.5, 3.6.1.6, 3.6.1.9, 3.6.4.9 | - | -